Xenobiotics metabolism in an organism or community that the file does not name
Subsystem of rBioNetDB (TheMEMOLab/SalmonMicrobialGenomeAtlas_SMGA), a genome-scale metabolic model of an organism or community that the file does not name. It holds 193 reactions.
The model file names no subsystems; reactions are grouped by the subsystem or pathway that their identifiers have in BiGG, VMH, KEGG or MetaCyc, so a group may be only a fragment of its pathway.

1. ACTNT
   O2 + 2 atrzn <-> 2 Acetone + 2 dipatrzn  (cytosol)

2. DEAMO
   O2 + 2 deatrzn <-> 2 Acetone + 2 dipdeatrzn  (cytosol)

3. DIPAMO
   O2 + 2 dipatrzn <-> 2 Acetaldehyde + 2 dipdeatrzn  (cytosol)

4. DEAMT
   O2 + 2 atrzn <-> 2 Acetaldehyde + 2 deatrzn  (cytosol)

5. FLAALDAT
   L-Threonine + facald <-> Acetaldehyde + 4flthr  (cytosol)

6. DIPH
   H2O + dipatrzn <-> M02144 + diphatzn  (cytosol)

7. BCMHH
   H2O + bchlmthn <-> H+ + Formaldehyde + M02144 + M02143  (cytosol)

8. CDHOFAL
   H+ + tclccmcnt <-> M02144 + dclcmold  (cytosol)

9. CLACH
   H2O + ais3claclt <-> M02144 + Malonate semialdehyde  (cytosol)

10. CLMCI
   H+ + 3chmucnt <-> M02144 + cmbtold  (cytosol)

11. CLPAOR
   O2 + H+ + Nicotinamide adenine dinucleotide - reduced + 4chpheac <-> Nicotinamide adenine dinucleotide + M02144 + 3-4-Dihydroxyphenylacetate  (cytosol)

12. DCMS
   M02144 + t2chdlac <-> H+ + 25dcmucnt  (cytosol)

13. DCMTHCL
   H2O + dchlmthn <-> Formaldehyde + 2 M02144  (cytosol)

14. TCLACH
   H2O + t3caclt <-> M02144 + Malonate semialdehyde  (cytosol)

15. FALDOR
   Nicotinamide adenine dinucleotide + Formaldehyde + myctl <-> H+ + Nicotinamide adenine dinucleotide - reduced + sfmyctl  (cytosol)

16. PXNTHNOR
   Nicotinamide adenine dinucleotide phosphate - reduced + O2 + H+ + pxthn <-> H2O + Nicotinamide adenine dinucleotide phosphate + Formaldehyde + 7mxthn  (cytosol)

17. PXTHNOR
   O2 + H+ + Nicotinamide adenine dinucleotide - reduced + pxthn <-> H2O + Nicotinamide adenine dinucleotide + Formaldehyde + 7mxthn  (cytosol)

18. AHTCOR
   Nicotinamide adenine dinucleotide phosphate - reduced + O2 + H+ + anhtcycln <-> H2O + Nicotinamide adenine dinucleotide phosphate + 12dhtc  (cytosol)

19. AIZLCS
   CO2 + 5aidzl <-> H+ + 4a5ic  (cytosol)

20. AMMCL
   H+ + 2a2mmnt <-> CO2 + 2appnt  (cytosol)

21. APCO2L
   CO2 + abnzn <-> H+ + bnzac  (cytosol)

22. APEAH
   H2O + napheamn <-> Acetate + Phenethylamine  (cytosol)

23. CSPRNAH
   H2O + cphlsprnc <-> H+ + Acetate + dacphlsprnc  (cytosol)

24. AVKTNL
   nglntme <-> avktn  (cytosol)

25. BDCOR
   O2 + H+ + Nicotinamide adenine dinucleotide - reduced + 14bdc <-> Nicotinamide adenine dinucleotide + M00052  (cytosol)

26. BOCLUH
   H+ + H2O + bocbnleu <-> CO2 + L-Leucine + bnzla  (cytosol)

27. CTXTBEBH
   H2O + ctxtbester <-> H+ + bnzla + ctxt  (cytosol)

28. TFDXNOR
   H2O + Oxidized ferredoxin + bnzla <-> O2 + Reduced ferredoxin + tln  (cytosol)

29. BSFL
   Fumarate + tln <-> bnzlsucc  (cytosol)

30. BSCDNAH
   H+ + H2O + blstcdns <-> Ammonium + dahblstcdns  (cytosol)

31. CBACPAH
   H2O + gacphprnt <-> H+ + Glutarate + acphpnt  (cytosol)

32. CBPR
   Nicotinamide adenine dinucleotide phosphate - reduced + O2 + H+ + 4mcbiphe <-> Nicotinamide adenine dinucleotide phosphate + 23d23d4cbiphe  (cytosol)

33. CBZALDDH
   H2O + Nicotinamide adenine dinucleotide + ofbnzt <-> 2 H+ + Nicotinamide adenine dinucleotide - reduced + phtlt  (cytosol)

34. HOHDNTH
   H2O + 2hohdnt <-> H+ + phtlt + 2-Oxopent-4-enoate  (cytosol)

35. HOAPHDBH
   H2O + 2hoaphd <-> H+ + Anthranilate + 2-Oxopent-4-enoate  (cytosol)

36. HOODAH
   H2O + 2hood <-> H+ + Propionate (n-C3:0) + 2-Oxopent-4-enoate  (cytosol)

37. PAMDDH
   H2O + pthamd <-> H+ + phtlt + samn  (cytosol)

38. CDHNDOR
   Nicotinamide adenine dinucleotide + dhdhmnp <-> H+ + Nicotinamide adenine dinucleotide - reduced + dh8mnp  (cytosol)

39. CENLL
   ceclnl <-> obtsfl  (cytosol)

40. CHAOR
   O2 + H2O + chxylamn <-> Hydrogen peroxide + Ammonium + chxn  (cytosol)

41. CHXNLOR
   H+ + Nicotinamide adenine dinucleotide - reduced + chxn <-> Nicotinamide adenine dinucleotide + chxnol  (cytosol)

42. CHXNR
   O2 + H+ + Nicotinamide adenine dinucleotide - reduced + chxne <-> H2O + Nicotinamide adenine dinucleotide + chxnol  (cytosol)

43. HCHACHL
   1hchxn1ylaccoa <-> H+ + Acetyl-CoA + chxn  (cytosol)

44. CHLAT
   Acetyl-CoA + chlphncl <-> Coenzyme A + chlphncl3a  (cytosol)

45. CHDCCOAHL
   H2O + ch15dccoa <-> 6hcheccoa  (cytosol)

46. CHMSADC
   CO2 + 2hmsa <-> H+ + 3c2hmsal  (cytosol)

47. CHNZALDL
   cnhdrn <-> Hydrogen cyanide + ktn  (cytosol)

48. CIAH
   H2O + prldn <-> H+ + mlemt  (cytosol)

49. CISDHNDOR
   Nicotinamide adenine dinucleotide + cdhdhhmnp <-> H+ + Nicotinamide adenine dinucleotide - reduced + dhhmnp  (cytosol)

50. CISDHNOR
   Nicotinamide adenine dinucleotide + 12dhnp12d <-> H+ + Nicotinamide adenine dinucleotide - reduced + M02557  (cytosol)

51. CLBR
   O2 + H+ + Nicotinamide adenine dinucleotide - reduced + mclbnzn <-> Nicotinamide adenine dinucleotide + 3cldhchdn  (cytosol)

52. CLCMBCT
   c2chdlac <-> t2chdlac  (cytosol)

53. CLPHOR
   Nicotinamide adenine dinucleotide phosphate - reduced + O2 + H+ + pclphe <-> H2O + Nicotinamide adenine dinucleotide phosphate + 4chlctchl  (cytosol)

54. CLPMC
   CO2 + bis4cpch4 <-> H+ + bis4cpac  (cytosol)

55. CLPOR
   Nicotinamide adenine dinucleotide + cisclpol <-> H+ + Nicotinamide adenine dinucleotide - reduced + cisclaaldh  (cytosol)

56. CMZNH
   H+ + H2O + cpmemn <-> Ammonium + cpamln  (cytosol)

57. CPAMLNH
   H+ + H2O + cpamln <-> Ammonium + cpamld  (cytosol)

58. CPALDH
   H+ + H2O + cpamld <-> cnrt + cpamn  (cytosol)

59. CPALDOR
   O2 + H2O + ctlpmaldh <-> H+ + Hydrogen peroxide + ctlpmppnt  (cytosol)

60. CZLOR
   O2 + H+ + Nicotinamide adenine dinucleotide - reduced + cbzl <-> Nicotinamide adenine dinucleotide + abiphed  (cytosol)

61. DAGCL
   2 H+ + Pyruvate + dagly <-> CO2 + L-Alanine + daktn  (cytosol)

62. DBDOR
   O2 + Nicotinamide adenine dinucleotide - reduced + dbnzpd <-> Nicotinamide adenine dinucleotide + thdphee  (cytosol)

63. DCAMT
   Malonyl CoA C24H33N7O19P3S + 34dchlanln <-> Coenzyme A + 34dchlphem  (cytosol)

64. DCBR
   O2 + H+ + Nicotinamide adenine dinucleotide - reduced + dclbnzn <-> Nicotinamide adenine dinucleotide + dcldhcd  (cytosol)

65. DCPOR
   Nicotinamide adenine dinucleotide phosphate - reduced + O2 + H+ + 24dchlphe <-> H2O + Nicotinamide adenine dinucleotide phosphate + 35dchlctcl  (cytosol)

66. DGBAH
   Urea CH4N2O + Agmatine <-> H2O + 14dgndnbtn  (cytosol)

67. DHAPOR
   O2 + 24dhacphn <-> 2 H+ + 4-Hydroxybenzoate + Formate  (cytosol)

68. DHBCL
   2,3-Dihydroxybenzoate <-> CO2 + Catechol  (cytosol)

69. TDHBDOR
   Nicotinamide adenine dinucleotide phosphate + t12dhb12d <-> Nicotinamide adenine dinucleotide phosphate - reduced + 2 H+ + Catechol  (cytosol)

70. DHBSDO
   O2 + H2O + dhbsfnt <-> 3 H+ + 2-Hydroxymuconate + Sulfite  (cytosol)

71. HBPSSH
   H2O + hphebafn <-> H+ + Sulfite + 2hbiphe  (cytosol)

72. TLNSOR
   O2 + Nicotinamide adenine dinucleotide - reduced + tln4s <-> Nicotinamide adenine dinucleotide + Sulfite + 4-Methylcatechol  (cytosol)

73. DHCBPOR
   O2 + 23dh4cbiphe <-> H+ + M00053  (cytosol)

74. DHFUAH
   H2O + dh5fura <-> H+ + afburdpp  (cytosol)

75. DIPFPFH
   H2O + iflrpht <-> 2 H+ + hf + disop  (cytosol)

76. DMAOR
   Nicotinamide adenine dinucleotide phosphate - reduced + O2 + H+ + dmamnben <-> H2O + Nicotinamide adenine dinucleotide phosphate + nndmanlno  (cytosol)

77. DNFR
   O2 + H+ + Nicotinamide adenine dinucleotide - reduced + dbnzfn <-> Nicotinamide adenine dinucleotide + thxbiphe  (cytosol)

78. DOFCAH
   H+ + H2O + do5fctdn <-> Ammonium + do5furi  (cytosol)

79. DOPHOR
   Nicotinamide adenine dinucleotide phosphate + 26do6phexnt <-> Nicotinamide adenine dinucleotide phosphate - reduced + H+ + 26do6ph3e  (cytosol)

80. DOPZNAH
   H2O + 25dpiprzn <-> glclgly  (cytosol)

81. EBZNR
   O2 + H+ + Nicotinamide adenine dinucleotide - reduced + ebnzn <-> Nicotinamide adenine dinucleotide + cdhectcl  (cytosol)

82. EMCNDMT
   H+ + S-Adenosyl-L-homocysteine + ermcnb <-> S-Adenosyl-L-methionine + ermcnd  (cytosol)

83. EMCNMT
   H+ + S-Adenosyl-L-homocysteine + ermcna <-> S-Adenosyl-L-methionine + ermcnc  (cytosol)

84. EODTNTH
   M00078 <-> H2O + eodctnt  (cytosol)

85. FASPH
   nfmnlasp <-> H2O + imidznact  (cytosol)

86. FASPIH
   H2O + nfmnlasp <-> Ammonium + nflasp  (cytosol)

87. FBENR
   O2 + H+ + Nicotinamide adenine dinucleotide - reduced + fbnzn <-> Nicotinamide adenine dinucleotide + 1fchhdl  (cytosol)

88. FBR
   O2 + H+ + Nicotinamide adenine dinucleotide - reduced + fbnzn <-> Nicotinamide adenine dinucleotide + 4fchdl  (cytosol)

89. FBSOR
   H2O + Nicotinamide adenine dinucleotide + 4sbaldh <-> 2 H+ + Nicotinamide adenine dinucleotide - reduced + 4sbnzt  (cytosol)

90. FDOUPT
   ATP C10H12N5O13P3 + 5fdouri <-> ADP C10H12N5O10P2 + 5fdourimp  (cytosol)

91. FLAALDOR
   H2O + Nicotinamide adenine dinucleotide + facald <-> 2 H+ + Nicotinamide adenine dinucleotide - reduced + fac  (cytosol)

92. FMLL
   H+ + 2fmcnt <-> 5fmcnlctn  (cytosol)

93. FOR
   O2 + H+ + Nicotinamide adenine dinucleotide - reduced + dpmth <-> H2O + Nicotinamide adenine dinucleotide + dpcnl  (cytosol)

94. FUDNPT
   ATP C10H12N5O13P3 + 5furi <-> ADP C10H12N5O10P2 + 5furimp  (cytosol)

95. FUMNPRT
   H+ + 5fura + 5-Phospho-alpha-D-ribose 1-diphosphate <-> Diphosphate + 5furimp  (cytosol)

96. GEMPPT
   ATP C10H12N5O13P3 + gnemp <-> H+ + ADP C10H12N5O10P2 + npgnemp  (cytosol)

97. GRNDGH
   H2O + sn38grnd <-> D-Glucuronate + sn38  (cytosol)

98. HAPHM
   3haphe <-> ahqn  (cytosol)

99. HBZALDOR
   H2O + Nicotinamide adenine dinucleotide phosphate + 3hbaldh <-> Nicotinamide adenine dinucleotide phosphate - reduced + 2 H+ + 3hbnzt  (cytosol)

100. HBZLFCL
   H+ + 2hbnzlfrmt <-> CO2 + 4-Hydroxybenzaldehyde  (cytosol)

101. HCHAH
   H2O + epcplctm <-> 6ahnt  (cytosol)

102. AHNTTA
   2-Oxoglutarate + 6ahnt <-> L-Glutamate + 6ohxnt  (cytosol)

103. CHDAH
   H+ + 6ohxnt <-> H2O + chxn12dn  (cytosol)

104. HIPDC
   H+ + hbdc <-> CO2 + Salicylate  (cytosol)

105. HMR_6995
   M00944 <-> H+ + Reduced glutathione + Benzo[a]pyrene-4,5-oxide  (cytosol)

106. RN0022
   H2O + Benzo[a]pyrene-4,5-oxide -> 2 H+ + Benzo[a]pyrene-4,5-diol  (cytosol)

107. APGTHNT
   Reduced glutathione + appmd <-> H2O + 4gnlcpmd  (cytosol)

108. HMR_6998
   H+ + Reduced glutathione + M01377 -> H2O + M01175  (cytosol)

109. HMR_7013
   Reduced glutathione + M00034 -> H+ + M00033  (cytosol)

110. HMR_7029
   Reduced glutathione + M03044 -> M02144 + M02850  (cytosol)

111. HMR_7041
   H+ + Reduced glutathione + M01407 -> M00724  (cytosol)

112. HMR_7050
   H+ + Reduced glutathione + M01405 -> M00571  (cytosol)

113. HMR_7079
   H+ + Reduced glutathione + M00546 -> M00542  (cytosol)

114. HMR_7080
   H+ + Reduced glutathione + M00546 -> M00541  (cytosol)

115. HMR_7083
   H+ + Reduced glutathione + M00547 -> M00544  (cytosol)

116. HMR_7084
   H+ + Reduced glutathione + M00547 -> M00543  (cytosol)

117. HMR_7089
   H+ + Reduced glutathione + M00568 -> M02853  (cytosol)

118. HMR_7092
   Reduced glutathione + M00227 -> M02144 + M00565  (cytosol)

119. HMR_7093
   Reduced glutathione + M00565 -> M02144 + M00566  (cytosol)

120. HMR_7097
   Reduced glutathione + M01444 -> M02144 + M02854  (cytosol)

121. HMR_7100
   Reduced glutathione + M00636 -> 2 H+ + M02143 + M02861  (cytosol)

122. HMR_7103
   Reduced glutathione + M00242 -> 2 H+ + 2 M02143 + M01978  (cytosol)

123. HMR_7005
   Nicotinamide adenine dinucleotide phosphate + M00243 -> Nicotinamide adenine dinucleotide phosphate - reduced + H+ + M02557  (cytosol)

124. HMR_7038
   H+ + Nicotinamide adenine dinucleotide - reduced + M01440 -> H2O + Nicotinamide adenine dinucleotide + M03043  (cytosol)

125. HMSALDOR
   H2O + Nicotinamide adenine dinucleotide + 2hhmbaldh <-> 2 H+ + Nicotinamide adenine dinucleotide - reduced + 4hmsaclt  (cytosol)

126. HNALDOR
   H2O + Nicotinamide adenine dinucleotide + 1hnpaldh <-> 2 H+ + Nicotinamide adenine dinucleotide - reduced + 1h2npt  (cytosol)

127. HOCHCCOAH
   H2O + 6ohchccoa <-> H+ + 3hpmlcoa  (cytosol)

128. OCHCCOAH
   2 H2O + 6kchccoa <-> H+ + 3hpmlcoa  (cytosol)

129. HPMAEHL
   14hphe2maoh <-> 4-Hydroxyphenylacetaldehyde + Methylamine  (cytosol)

130. HPTHOOR
   Nicotinamide adenine dinucleotide + hphtho <-> H+ + Nicotinamide adenine dinucleotide - reduced + 5phoznd  (cytosol)

131. IPBET
   H2O + 3ipenlcoa <-> 2 H+ + Coenzyme A + 3ipent  (cytosol)

132. IPBZOR
   O2 + H+ + Nicotinamide adenine dinucleotide - reduced + pcmt <-> Nicotinamide adenine dinucleotide + 23d23dpcmt  (cytosol)

133. IPNE
   isopen <-> penn  (cytosol)

134. IPOCHCCOAH
   H2O + 4sp2kchccoa <-> H+ + 2ippcoa  (cytosol)

135. ISNAE
   isncrdna <-> ncrdcna  (cytosol)

136. KCHCCOAH
   H2O + 2xchccoa <-> 2 H+ + Pimeloyl-CoA  (cytosol)

137. KNMCNPT
   ATP C10H12N5O13P3 + knmcn <-> ADP C10H12N5O10P2 + knmcn3p  (cytosol)

138. MANC
   H+ + aklnntme <-> aklvktn  (cytosol)

139. MBOHOR
   Nicotinamide adenine dinucleotide + 4mboh <-> H+ + Nicotinamide adenine dinucleotide - reduced + pftln  (cytosol)

140. MBZALDOR
   H2O + Nicotinamide adenine dinucleotide phosphate + pftln <-> Nicotinamide adenine dinucleotide phosphate - reduced + 2 H+ + tlt  (cytosol)

141. TLTR
   Nicotinamide adenine dinucleotide phosphate - reduced + O2 + H+ + tlt <-> Nicotinamide adenine dinucleotide phosphate + 12d4mch35d1c  (cytosol)

142. MDOCPPT
   ATP C10H12N5O13P3 + do5mctdlt <-> ADP C10H12N5O10P2 + 5mdoctdndp  (cytosol)

143. MDUAH
   2 H+ + 2 H2O + N Methylhydantoin <-> 2 Ammonium + CO2 + hmthurea  (cytosol)

144. MLDUAH
   H2O + N Methylhydantoin <-> Ammonium + ncamurea  (cytosol)

145. MOR
   Nicotinamide adenine dinucleotide + mrphn <-> H+ + Nicotinamide adenine dinucleotide - reduced + mrphnn  (cytosol)

146. MRPHNOR
   Nicotinamide adenine dinucleotide phosphate + mrphn <-> Nicotinamide adenine dinucleotide phosphate - reduced + H+ + mrphnn  (cytosol)

147. MPTHPOR
   Nicotinamide adenine dinucleotide phosphate - reduced + O2 + H+ + mptp <-> H2O + Nicotinamide adenine dinucleotide phosphate + 1m4phthpyro  (cytosol)

148. MSALDOR
   H2O + Nicotinamide adenine dinucleotide + h3mbaldh <-> 2 H+ + Nicotinamide adenine dinucleotide - reduced + 3msaclt  (cytosol)

149. MTPOR
   2 O2 + 2 H2O + M02989 <-> 2 Hydrogen peroxide + 6thurt  (cytosol)

150. NDNAH
   H2O + n46dn <-> H+ + Butyrate (n-C4:0) + 2pntn  (cytosol)

151. NMCNRFOR
   Nicotinamide adenine dinucleotide phosphate - reduced + O2 + H+ + nrbmcn <-> H2O + Nicotinamide adenine dinucleotide phosphate + pkrmcn  (cytosol)

152. NPTHALDOR
   H2O + Nicotinamide adenine dinucleotide + 1naldh <-> 2 H+ + Nicotinamide adenine dinucleotide - reduced + anpt  (cytosol)

153. NTHTR
   O2 + H+ + Nicotinamide adenine dinucleotide - reduced + anpt <-> Nicotinamide adenine dinucleotide + dhdh8cnp  (cytosol)

154. NPTHLH
   H2O + 2npthcoa <-> 2 H+ + Coenzyme A + bnpt  (cytosol)

155. NPTHLTOR
   H2O + Nicotinamide adenine dinucleotide + 2naldh <-> 2 H+ + Nicotinamide adenine dinucleotide - reduced + bnpt  (cytosol)

156. NQNLNOR
   2 H+ + 2 Nicotinamide adenine dinucleotide - reduced + 4nqnln1o <-> H2O + 2 Nicotinamide adenine dinucleotide + 4haqnlno  (cytosol)

157. NQOOR
   2 Nicotinamide adenine dinucleotide phosphate - reduced + 2 H+ + 4nqnln1o <-> H2O + 2 Nicotinamide adenine dinucleotide phosphate + 4haqnlno  (cytosol)

158. OHTCOTH
   H2O + M00074 <-> H+ + clphedcp + hchpdnt  (cytosol)

159. OTLTR
   O2 + H+ + Nicotinamide adenine dinucleotide - reduced + 2mbnzt <-> Nicotinamide adenine dinucleotide + dh6mc35dn  (cytosol)

160. PAH
   H2O + Penicillin G C16H18N2O4S <-> H+ + Phenylacetic acid + 6apclnt  (cytosol)

161. PCLNAH
   H2O + pncln <-> H+ + Rtotal c + 6apclnt  (cytosol)

162. PCNH
   H2O + pncln <-> H+ + pnclt  (cytosol)

163. PENTAMH
   H2O + pentam <-> Ammonium + Valeric Acid  (cytosol)

164. PEOHOR
   Nicotinamide adenine dinucleotide + phetha <-> H+ + Nicotinamide adenine dinucleotide - reduced + Phenylacetaldehyde  (cytosol)

165. SOI
   strno <-> Phenylacetaldehyde  (cytosol)

166. PHCNOR
   O2 + edtlcn <-> H2O + bttn  (cytosol)

167. PHCOR
   O2 + 2 edtlcn <-> 2 H2O + 2 asdn  (cytosol)

168. THCOR
   O2 + ilprpl <-> H2O + asdn  (cytosol)

169. PNCLNH
   H2O + Penicillin G C16H18N2O4S -> H+ + bnzlpclt  (cytosol)

170. POXNH
   H2O + prxn <-> H+ + 4-Nitrophenol + dept  (cytosol)

171. PTHNH
   H2O + pthn <-> H+ + 4-Nitrophenol + detpt  (cytosol)

172. PPDMCOR
   Nicotinamide adenine dinucleotide + 2phpdmcmt <-> H+ + Nicotinamide adenine dinucleotide - reduced + cmlppaldh  (cytosol)

173. PPTHCLCNOR
   O2 + 2 phc4og <-> 2 H2O + 2 asdn6og  (cytosol)

174. THCGOR
   O2 + thcn4og <-> H2O + asdn6og  (cytosol)

175. PPTHCOR
   O2 + phc4og <-> H2O + bttn6og  (cytosol)

176. RN0020
   Nicotinamide adenine dinucleotide phosphate - reduced + O2 + H+ + Benzpyrene -> H2O + Nicotinamide adenine dinucleotide phosphate + Benzo[a]pyrene-2,3-oxide  (cytosol)

177. RN0021
   H2O + Benzo[a]pyrene-2,3-oxide -> Benzo[a]pyrene-2,3-diol  (cytosol)

178. RN0023
   H2O + Benzo[a]pyrene-9,10-oxide -> 2 H+ + Benzo[a]pyrene-9,10-diol  (cytosol)

179. RN0027
   Nicotinamide adenine dinucleotide phosphate - reduced + O2 + H+ + 7,12-Dimethylbenz[a]anthracene -> H2O + Nicotinamide adenine dinucleotide phosphate + 7,12-Dimethylbenz[a]anthracene-3,4-oxide  (cytosol)

180. RN0028
   H2O + 7,12-Dimethylbenz[a]anthracene-3,4-oxide -> 7,12-Dimethylbenz[a]anthracene-3,4-diol  (cytosol)

181. RN0029
   Nicotinamide adenine dinucleotide phosphate - reduced + O2 + H+ + 7,12-Dimethylbenz[a]anthracene-3,4-diol -> H2O + Nicotinamide adenine dinucleotide phosphate + 7,12-Dimethylbenz[a]anthracene-3,4-diol-1,2-epoxide  (cytosol)

182. RN0030
   Nicotinamide adenine dinucleotide phosphate - reduced + O2 + H+ + Dibenzo[a,l]pyrene -> H2O + Nicotinamide adenine dinucleotide phosphate + Dibenzo[a,l]pyrene-11,12-epoxide  (cytosol)

183. RN0031
   H2O + Dibenzo[a,l]pyrene-11,12-epoxide -> Dibenzo[a,l]pyrene-11,12-diol  (cytosol)

184. RN0032
   Nicotinamide adenine dinucleotide phosphate - reduced + O2 + Dibenzo[a,l]pyrene-11,12-diol -> H+ + H2O + Nicotinamide adenine dinucleotide phosphate + Dibenzo[a,l]pyrene-11,12-diol-13,14-epoxide  (cytosol)

185. SMCNPT
   ATP C10H12N5O13P3 + strptm <-> ADP C10H12N5O10P2 + strptm6p  (cytosol)

186. STRNR
   O2 + H+ + Nicotinamide adenine dinucleotide - reduced + strn <-> Nicotinamide adenine dinucleotide + strncg  (cytosol)

187. TALLH
   H2O + talctn <-> tact  (cytosol)

188. TCFNOR
   Nicotinamide adenine dinucleotide phosphate - reduced + O2 + tmxfn <-> H2O + Nicotinamide adenine dinucleotide phosphate + tmxfno  (cytosol)

189. TCLBR
   O2 + H+ + Nicotinamide adenine dinucleotide - reduced + tclbnzna <-> Nicotinamide adenine dinucleotide + tclcdhchd  (cytosol)

190. TCLPOR
   Nicotinamide adenine dinucleotide + t3clpol <-> H+ + Nicotinamide adenine dinucleotide - reduced + t3claaldh  (cytosol)

191. TDAOR
   Nicotinamide adenine dinucleotide phosphate - reduced + O2 + H+ + td5aol <-> H2O + Nicotinamide adenine dinucleotide phosphate + td5a13ad  (cytosol)

192. TIMNPOR
   H2O + Nicotinamide adenine dinucleotide + 6ti5mp <-> H+ + Nicotinamide adenine dinucleotide - reduced + 6txthn5mp  (cytosol)

193. VMCNPT
   ATP C10H12N5O13P3 + vmcn <-> H+ + ADP C10H12N5O10P2 + pvmcn  (cytosol)